Cell Envelope Biosynthesis in Pantoea dispersa
Subsystem of Pantoea.dispersa_3_model (LanCong07/maize), a genome-scale metabolic model of Pantoea dispersa. It holds 7 reactions.
The model file names no subsystems; reactions are grouped by the subsystem or pathway that their identifiers have in BiGG, VMH, KEGG or MetaCyc, so a group may be only a fragment of its pathway.

reaction | equation | compartment | EC | gene rule | PMID
Fatty-acid-CoA thioesterase (tetradecanoate) | H2O + Tetradecanoyl-CoA (n-C14:0CoA) -> CoA + H+ + Tetradecanoate (n-C14:0) | cytosol | 3.1.2.2 | - | -
UTP-glucose-1-phosphate uridylyltransferase (irreversible) | D-Glucose 1-phosphate + H+ + UTP -> Diphosphate + UDPglucose | cytosol | 2.7.7.64, 2.7.7.9 | - | -
Undecaprenyl-diphosphatase | H2O + Undecaprenyl diphosphate -> H+ + Phosphate + Undecaprenyl phosphate | cytosol | - | - | -
Phospho-N-acetylmuramoyl-pentapeptide-transferase (meso-2,6-diaminopimelate) | Undecaprenyl phosphate + UDP-N-acetylmuramoyl-L-alanyl-D-glutamyl-meso-2,6-diaminopimeloyl-D-alanyl-D-alanine -> Undecaprenyl-diphospho-N-acetylmuramoyl-L-alanyl-D-glutamyl-meso-2,6-diaminopimeloyl-D-alanyl-D-alanine + UMP | cytosol | 2.7.8.13 | - | -
UDP-N-acetylglucosamine-N-acetylmuramyl-(pentapeptide)pyrophosphoryl-undecaprenol N-acetylglucosamine transferase | UDP-N-acetyl-D-glucosamine + Undecaprenyl-diphospho-N-acetylmuramoyl-L-alanyl-D-glutamyl-meso-2,6-diaminopimeloyl-D-alanyl-D-alanine -> H+ + Undecaprenyl-diphospho-N-acetylmuramoyl-(N-acetylglucosamine)-L-ala-D-glu-meso-2,6-diaminopimeloyl-D-ala-D-ala + UDP | cytosol | 2.4.1.227 | - | -
UDP-N-acetylmuramoyl-L-alanyl-D-glutamyl-meso-2,6-diaminopimeloyl-D-alanyl-D-alanine synthetase | D-Alanyl-D-alanine + ATP + UDP-N-acetylmuramoyl-L-alanyl-D-gamma-glutamyl-meso-2,6-diaminopimelate -> ADP + H+ + Phosphate + UDP-N-acetylmuramoyl-L-alanyl-D-glutamyl-meso-2,6-diaminopimeloyl-D-alanyl-D-alanine | cytosol | 6.3.2.10 | - | -
Boundary reactions, extracellular space, leaves the system: Undecaprenyl phosphate.